One subsystem of AGORA 1.03 Clostridium difficile CD196, a genome-scale metabolic model of Clostridium difficile CD196: 33 reactions and 22 genes.

1. Cobinamide adenyltransferase, EC 2.5.1.17
   ATP + Cobinamide + H+ ⇌ Adenosyl cobinamide + triphosphate(5-)  (cytosol)

2. Adenosyl cobinamide kinase, EC 2.7.1.156
   Adenosyl cobinamide + ATP → Adenosyl cobinamide phosphate + ADP + H+  (cytosol)
   Genes: 645462.11.peg.3419

3. Adenosyl cobinamide phosphate guanyltransferase, EC 2.7.7.62
   Adenosyl cobinamide phosphate + GTP + H+ → Adenosine-GDP-cobinamide + Diphosphate  (cytosol)
   Genes: 645462.11.peg.3419

4. Adenosylcobalamin 5-phosphate synthase, EC 2.7.8.26
   Adenosine-GDP-cobinamide + N1-(alpha-D-ribosyl)-5,6-dimethylbenzimidazole → Adenosylcobalamin + GMP + H+  (cytosol)
   Genes: 645462.11.peg.3418

5. Adenosyl cobinamide kinase (GTP)
   Adenosyl cobinamide + GTP → Adenosyl cobinamide phosphate + GDP + H+  (cytosol)
   Genes: 645462.11.peg.3419

6. Oxygen Independent coproporphyrinogen-III oxidase, EC 1.3.98.3, 1.3.99.22
   2 S-Adenosyl-L-methionine + Coproporphyrinogen III → 2 CO2 + 2 5-Deoxyadenosine + 2 L-methionine + Protoporphyrinogen IX  (cytosol)

7. protoporphyrinogen oxidase (anaerobic), EC 1.3.3.4
   3 Fumarate + Protoporphyrinogen IX → Protoporphyrin + 3 Succinate  (cytosol)

8. L threonine kinase, EC 2.7.1.177
   ATP + L-threonine → ADP + H+ + L-Threonine O-3-phosphate  (cytosol)
   Genes: 645462.11.peg.3412

9. threonine-phosphate decarboxylase
   H+ + L-Threonine O-3-phosphate → D-1-Aminopropan-2-ol O-phosphate + CO2  (cytosol)
   Genes: 645462.11.peg.2689 or 645462.11.peg.3413

10. adenosylcobinamide-phosphate synthase, EC 6.3.1.10
   adenosyl-cobyric acid + D-1-Aminopropan-2-ol O-phosphate + ATP → Adenosyl cobinamide phosphate + ADP + H+ + phosphate  (cytosol)
   Genes: 645462.11.peg.3414

11. precorrin-3B C17-methyltransferase, EC 2.1.1.131
   S-Adenosyl-L-methionine + Precorrin 3B → S-Adenosyl-L-homocysteine + 3 H+ + Precorrin 4  (cytosol)
   Genes: 645462.11.peg.3405

12. precorrin-4 C11-methyltransferase, EC 2.1.1.133
   S-Adenosyl-L-methionine + Precorrin 4 → S-Adenosyl-L-homocysteine + H+ + Precorrin 5  (cytosol)
   Genes: 645462.11.peg.3407

13. precorrin-6A reductase, EC 1.3.1.54
   H+ + NADPH + Precorrin 6A → NADP+ + Precorrin 6B  (cytosol)
   Genes: 645462.11.peg.3404

14. precorrin-6Y C5,15-methyltransferase (decarboxylating), EC 2.1.1.132
   2 S-Adenosyl-L-methionine + Precorrin 6B → 2 S-Adenosyl-L-homocysteine + CO2 + 2 H+ + Precorrin 8  (cytosol)
   Genes: 645462.11.peg.3409 or 645462.11.peg.3408

15. precorrin-8X methylmutase, EC 5.4.99.61
   H+ + Precorrin 8 → Hydrogenobyrinate  (cytosol)
   Genes: 645462.11.peg.3411

16. Hydrogenobyrinate  <=> Hydrogenobyrinate a,c diamide
   2 ATP + 2 L-glutamine + H2O + Hydrogenobyrinate → 2 ADP + 2 L-glutamate(1-) + H+ + Hydrogenobyrinate a,c diamide + Diphosphate  (cytosol)
   Genes: 645462.11.peg.3415

17. alpha-ribazole 5-phosphate phosphatase, EC 3.1.3.73
   N1-(5-Phospho-alpha-D-ribosyl)-5,6-dimethylbenzimidazole + H2O → phosphate + N1-(alpha-D-ribosyl)-5,6-dimethylbenzimidazole  (cytosol)
   Genes: 645462.11.peg.3417

18. uroporphyrinogen methyltransferase, EC 2.1.1.107
   2 S-Adenosyl-L-methionine + Uroporphyrinogen III → 2 S-Adenosyl-L-homocysteine + dihydrosirohydrochlorin + H+  (cytosol)
   Genes: 645462.11.peg.3401

19. sirohydrochlorin dehydrogenase (NAD), EC 1.3.1.76
   dihydrosirohydrochlorin + NAD+ → H+ + NADH + sirohydrochlorin  (cytosol)
   Genes: 645462.11.peg.3401 or 645462.11.peg.3399

20. sirohydrochlorin cobaltochelatase, irreversible
   Co2+ + sirohydrochlorin → cobalt-precorrin 2 + H+  (cytosol)
   Genes: 645462.11.peg.3403

21. precorrin-2 C20-methyltransferase, EC 2.1.1.151
   S-Adenosyl-L-methionine + cobalt-precorrin 2 → S-Adenosyl-L-homocysteine + cobalt-precorrin 3 + H+  (cytosol)
   Genes: 645462.11.peg.3356 or 645462.11.peg.3372 or 645462.11.peg.3372

22. precorrin-3B C17-methyltransferase, EC 2.1.1.131
   S-Adenosyl-L-methionine + cobalt-precorrin 3 → S-Adenosyl-L-homocysteine + cobalt-precorrin 4  (cytosol)
   Genes: 645462.11.peg.3405

23. precorrin-4 C11-methyltransferase, EC 2.1.1.133
   S-Adenosyl-L-methionine + cobalt-precorrin 4 → S-Adenosyl-L-homocysteine + cobalt-precorrin 5 + H+  (cytosol)
   Genes: 645462.11.peg.3407

24. precorrin-5 C1-methyltransferase, EC 2.1.1.-
   S-Adenosyl-L-methionine + cobalt-precorrin 5 + H2O → acetaldehyde + S-Adenosyl-L-homocysteine + cobalt-precorrin 6 + H+  (cytosol)
   Genes: 645462.11.peg.3406

25. precorrin-6A reductase, EC 1.3.1.54
   cobalt-precorrin 6 + H+ + NADPH → cobalt-dihydro-precorrin 6 + NADP+  (cytosol)
   Genes: 645462.11.peg.3404

26. precorrin-6Y C5,15-methyltransferase (decarboxylating), EC 2.1.1.132
   2 S-Adenosyl-L-methionine + cobalt-dihydro-precorrin 6 → 2 S-Adenosyl-L-homocysteine + CO2 + cobalt-precorrin 8 + H+  (cytosol)
   Genes: 645462.11.peg.3408

27. precorrin-8X methylmutase, EC 5.4.99.60
   cobalt-precorrin 8 ⇌ Cobyrinate  (cytosol)
   Genes: 645462.11.peg.3411

28. Cob(II)yrinate a,c-diamide synthase (glutamine-hydrolysing)
   2 ATP + Cobyrinate + 2 L-glutamine + H2O → 2 ADP + Cob(II)yrinate a,c diamide + 2 L-glutamate(1-) + H+ + Diphosphate  (cytosol)
   Genes: 645462.11.peg.3415

29. cob(II)yrinic acid a,c-diamide reductase
   2 Cob(II)yrinate a,c diamide + NADH → 2 Cob(I)yrinate a,c diamide + H+ + NAD+  (cytosol)
   Genes: 645462.11.peg.3368

30. cob(I)yrinic acid a,c-diamide adenosyltransferase, EC 2.5.1.17
   ATP + Cob(I)yrinate a,c diamide + H+ → Adenosyl cobyrinate diamide + triphosphate(5-)  (cytosol)
   Genes: 645462.11.peg.3368

31. adenosylcobyric acid synthase (glutamine-hydrolysing), EC 6.3.5.10
   Adenosyl cobyrinate diamide + 4 ATP + 4 L-glutamine + 4 H2O → adenosyl-cobyric acid + 4 ADP + 4 L-glutamate(1-) + 4 H+ + 4 phosphate  (cytosol)
   Genes: 645462.11.peg.3416

32. adenosylcobinamide-phosphate synthase, EC 6.3.1.10
   adenosyl-cobyric acid + 1-Aminopropan-2-ol + ATP → Adenosyl cobinamide + ADP + H+ + phosphate  (cytosol)
   Genes: 645462.11.peg.3414

33. sirohydrochlorin ferrochelatase, EC 4.99.1.4
   Fe2+ + sirohydrochlorin → 3 H+ + Siroheme  (cytosol)

Genes: 645462.11.peg.3419, 645462.11.peg.3414, 645462.11.peg.3416, 645462.11.peg.3418, 645462.11.peg.3356, 645462.11.peg.3372, 645462.11.peg.3405, 645462.11.peg.3407, 645462.11.peg.3406, 645462.11.peg.3408, 645462.11.peg.3404, 645462.11.peg.3411, 645462.11.peg.3368, 645462.11.peg.3415, 645462.11.peg.3412, 645462.11.peg.3409, 645462.11.peg.3417, 645462.11.peg.3403, 645462.11.peg.3401, 645462.11.peg.3399, 645462.11.peg.2689, 645462.11.peg.3413

Subsystem: Vitamin B12 metabolism